One subsystem of 28189.7 (emmamglass/PATHGENN), a genome-scale metabolic model of Capnocytophaga cynodegmi: 3 reactions and 1 gene.
The model file names no subsystems; reactions are grouped by the subsystem or pathway that their identifiers have in BiGG, VMH, KEGG or MetaCyc, so a group may be only a fragment of its pathway.

- Limonene + NADPH + O2 + H+ => (-)-trans-Carveol + H2O + NADP in the cytosol. (-)-Limonene,NADPH:oxygen oxidoreductase (6-hydroxylating) (EC 1.14.13.48), encoded by ag:AAC25032.
- NADP + (-)-trans-Carveol <=> Carvol + NADPH + H+ in the cytosol. Carveol Dehydrogenase (EC 1.1.1.243), encoded by ag:AAC25032.
- NADPH + O2 + H+ + Limonene => Perillyl alcohol + H2O + NADP in the cytosol. (-)-Limonene,NADPH:oxygen oxidoreductase (7-hydroxylating) (EC 1.14.13.49), encoded by ag:AAC25032.

Subsystem: Monoterpenoid biosynthesis